Stanieria-Cyanosphaera (paromita98/RECONSTRUCTION-OF-GENOME-SCALE-METABOLIC-MODEL): propanoyl-CoA degradation II
Organism: Stanieria cyanosphaera
15 reactions.

1. 3-Hydroxypropionyl-CoA hydro-lyase (rxn02181_c0), EC 4.2.1.116
   3-Hydroxypropanoyl-CoA ⇌ H2O + Acrylyl-CoA  (cytosol)

2. rxn02260 (rxn02260_c0), EC 3.1.2.4
   H2O + 3-Hydroxypropanoyl-CoA → 2 H+ + CoA + Hydracrylic acid  (cytosol)

3. 3-hydroxypropanoate:NAD+ oxidoreductase (rxn01174_c0), EC 1.1.1.59
   NAD + Hydracrylic acid ⇌ H+ + NADH + 3-Oxopropanoate  (cytosol)

4. 3-Oxopropanoate:NAD+ oxidoreductase (decarboxylating, CoA-acetylating) (rxn00501_c0), EC 1.2.1.18
   NAD + CoA + 3-Oxopropanoate → CO2 + NADH + Acetyl-CoA  (cytosol)

5. 3-Oxopropanoate:NADP+ oxidoreductase (decarboxylating, CoA-acetylating) (rxn00502_c0), EC 1.2.1.18
   NADP + CoA + 3-Oxopropanoate → CO2 + NADPH + Acetyl-CoA  (cytosol)

6. 3-oxopropanoate:NADP+ oxidoreductase (CoA-malonylating) (rxn00532_c0), EC 1.2.1.18
   NADP + CoA + 3-Oxopropanoate ⇌ H+ + NADPH + Malonyl-CoA  (cytosol)

7. rxn02261 (rxn02261_c0), EC 3.1.2.4
   H2O + 3-Hydroxypropanoyl-CoA → 2 H+ + CoA + Hydracrylic acid  (cytosol)

8. 3-Hydroxy-2-methylpropanoyl-CoA hydrolase (rxn02406_c0), EC 3.1.2.4
   H2O + 3-Hydroxyisobutyryl-CoA → 2 H+ + CoA + 3-Hydroxyisobutyrate  (cytosol)

9. (S)-3-Hydroxyisobutyryl-CoA hydrolase (rxn03433_c0), EC 3.1.2.4
   H2O + (S)-3-Hydroxyisobutyryl-CoA → H+ + CoA + 3-Hydroxyisobutyrate  (cytosol)

10. acyl-CoA oxidase (octadecanoyl-CoA), peroxisomal (rxn09475_c0), EC 1.3.3.6
   H+ + O2 + strcoa → H2O2 + (2E)-Octadecenoyl-CoA  (cytosol)

11. acyl-CoA oxidase (hexadecanoyl-CoA), peroxisomal (rxn09476_c0), EC 1.3.3.6
   O2 + Palmitoyl-CoA → H2O2 + (2E)-Hexadecenoyl-CoA  (cytosol)

12. acyl-CoA oxidase (rxn09477_c0), EC 1.3.3.6
   O2 + Myristoyl-CoA → H2O2 + (2E)-Tetradecenoyl-CoA  (cytosol)

13. acyl-CoA oxidase (dodecanoyl-CoA), peroxisomal (rxn09478_c0), EC 1.3.3.6
   O2 + Lauroyl-CoA → H2O2 + (2E)-Dodecenoyl-CoA  (cytosol)

14. acyl-CoA oxidase (decanoyl-CoA), peroxisomal (rxn09479_c0), EC 1.3.3.6
   O2 + Decanoyl-CoA → H2O2 + (2E)-Decenoyl-CoA  (cytosol)

15. 3-Hydroxy-2-methylpropanoyl-CoA hydrolase (rxn15401_c0), EC 3.1.2.4
   H2O + 3-Hydroxyisobutyryl-CoA → 2 H+ + CoA + (2R)-3-hydroxy-2-methylpropanoate  (cytosol)